Amino sugar and nucleotide sugar metabolism in Akkermansia sp. UBA7090
Subsystem of 1945966.0 (lanl/friendlyNets), a genome-scale metabolic model of Akkermansia sp. UBA7090. It holds 10 reactions and 9 genes.
The model file names no subsystems; reactions are grouped by the subsystem or pathway that their identifiers have in BiGG, VMH, KEGG or MetaCyc, so a group may be only a fragment of its pathway.

1. N-Acetylneuraminate pyruvate-lyase (N-acetyl-D-mannosamine-forming), EC 2.7.1.59, 4.1.3.3, 4.2.1.66
   Neu5Ac <-> N-Acetyl-D-mannosamine + Pyruvate  (cytosol)
   Genes: WP_215435113.1

2. N-acetyl-D-glucosamine 2-epimerase, EC 2.7.1.59, 5.1.3.8
   N-Acetyl-D-glucosamine <-> N-Acetyl-D-mannosamine  (cytosol)
   Genes: WP_215435112.1

3. N-Acetyl-D-glucosamine-6-phosphate amidohydrolase, EC 3.5.1.25
   N-Acetyl-D-glucosamine 6-phosphate + H2O <-> Acetate + D-Glucosamine phosphate  (cytosol)
   Genes: WP_215435633.1

4. D-glucosamine-6-phosphate aminohydrolase (ketol isomerizing), EC 3.5.99.6
   H2O + D-Glucosamine phosphate -> NH3 + D-fructose-6-phosphate  (cytosol)
   Genes: WP_130082742.1

5. UDP-N-acetylmuramate:NADP+ oxidoreductase, EC 1.1.1.158, 1.3.1.98
   NADP + UDP-MurNAc <-> UDP-N-acetylglucosamine enolpyruvate + NADPH + H+  (cytosol)
   Genes: WP_215434376.1

6. chitobiose N-acetylglucosaminohydrolase, EC 3.2.1.52
   Chitobiose + H2O -> 2 N-Acetyl-D-glucosamine  (cytosol)
   Genes: WP_215435137.1 or WP_215458879.1

7. Acetyl-CoA:D-glucosamine-1-phosphate N-acetyltransferase, EC 2.3.1.157
   D-Glucosamine1-phosphate + Acetyl-CoA -> N-Acetyl-D-glucosamine1-phosphate + CoA + H+  (cytosol)
   Genes: WP_215435590.1 and WP_215435590.1

8. UTP:N-acetyl-alpha-D-glucosamine-1-phosphate uridylyltransferase, EC 2.7.7.23
   UTP + N-Acetyl-D-glucosamine1-phosphate -> PPi + UDP-N-acetylglucosamine  (cytosol)
   Genes: WP_215435590.1 and WP_215435590.1

9. Phosphoenolpyruvate:UDP-N-acetyl-D-glucosamine 1-carboxyvinyl-transferase, EC 2.5.1.7
   UDP-N-acetylglucosamine + Phosphoenolpyruvate -> Phosphate + UDP-N-acetylglucosamine enolpyruvate  (cytosol)
   Genes: WP_067570337.1

10. N-Acetyl-D-glucosamine 1-phosphate 1,6-phosphomutase, EC 5.4.2.3
   N-Acetyl-D-glucosamine 6-phosphate -> N-Acetyl-D-glucosamine1-phosphate  (cytosol)